simplified_wt_putida (SBGlab/PET2PHA): Alternate Carbon and Nitrogen source, Ectoine Metabolism
Organism: Pseudomonas putida KT2440
4 reactions and 6 genes.
The model file names no subsystems; reactions are grouped by the subsystem or pathway that their identifiers have in BiGG, VMH, KEGG or MetaCyc, so a group may be only a fragment of its pathway.

1. ectoine hydrolase (ECTOH)
   H2O + L_Ectoine → N alpha Acetyl L 2 4 diaminobutyrate  (cytosol)
   Genes: PP_4432

2. N acetyl diamonbutyric acid acylase (AAC24DABA)
   H2O + N alpha Acetyl L 2 4 diaminobutyrate → H + L 2 4 Diaminobutanoate + Acetate  (cytosol)
   Genes: PP_4423

3. DABA aminotransferase (DABAAT2)
   H + L 2 4 Diaminobutanoate + 2_Oxoglutarate ⇌ L_Glutamate + L Aspartate 4 semialdehyde  (cytosol)
   Genes: PP_2800 or PP_4223 or PP_4421

4. L aspartate semialdehyde dehydrogenase NADP (ASPSALy)
   H2O + Nicotinamide adenine dinucleotide phosphate + L Aspartate 4 semialdehyde → 2 H + Nicotinamide adenine dinucleotide phosphate reduced + L_Aspartate  (cytosol)
   Genes: PP_4422

Genes: PP_4423, PP_4422, PP_2800, PP_4223, PP_4421, PP_4432